One subsystem of ModelinRefCondition_phllqne_c (bgoli/cbmpy-dev), a genome-scale metabolic model of an organism or community that the file does not name: 67 reactions.
The model file names no subsystems; reactions are grouped by the subsystem or pathway that their identifiers have in BiGG, VMH, KEGG or MetaCyc, so a group may be only a fragment of its pathway.

- ATP + Thiamin → ADP + H+ + Thiamin monophosphate in the cytosol. thiamine kinase (EC 2.7.1.89), no gene assigned.
- L-Glutamine + chorismate → L-Glutamate + 4-amino-4-deoxychorismate in the cytosol. 4-amino-4-deoxychorismate synthase (EC 2.6.1.85), no gene assigned.
- 4-amino-4-deoxychorismate → H+ + Pyruvate + 4-Aminobenzoate in the cytosol. 4-aminobenzoate synthase (EC 4.1.3.38), no gene assigned.
- H+ + Pyruvate + Glyceraldehyde 3-phosphate → CO2 + 1-deoxy-D-xylulose 5-phosphate in the cytosol. 1-deoxy-D-xylulose 5-phosphate synthase (EC 2.2.1.7), no gene assigned.
- ATP + L-Cysteine + 1-deoxy-D-xylulose 5-phosphate + L-Tyrosine → H+ + CO2 + H2O + Diphosphate + AMP + L-Alanine + 4-Hydroxy-benzyl alcohol + 4-Methyl-5-(2-phosphoethyl)-thiazole in the cytosol. thiazole phosphate synthesis, no gene assigned.
- H+ + 4-Methyl-5-(2-phosphoethyl)-thiazole + 2-Methyl-4-amino-5-hydroxymethylpyrimidine diphosphate → Diphosphate + Thiamin monophosphate in the cytosol. thiamine-phosphate diphosphorylase (EC 2.5.1.3), no gene assigned.
- H+ + L-Alanine + Pimeloyl-CoA ⇌ CO2 + CoA + 8-Amino-7-oxononanoate in the cytosol. 8-amino-7-oxononanoate synthase (EC 2.3.1.47), no gene assigned.
- NAD+ + 1-deoxy-D-xylulose 5-phosphate + O-Phospho-4-hydroxy-L-threonine → H+ + NADH + CO2 + 2 H2O + Phosphate + Pyridoxine 5'-phosphate in the cytosol. Pyridoxine 5'-phosphate synthase, no gene assigned.
- H+ + NADPH + 1-deoxy-D-xylulose 5-phosphate → NADP+ + 2-C-methyl-D-erythritol 4-phosphate in the cytosol. 1-deoxy-D-xylulose reductoisomerase (EC 1.1.1.267), no gene assigned.
- H+ + CTP + 2-C-methyl-D-erythritol 4-phosphate → Diphosphate + 4-(cytidine 5'-diphospho)-2-C-methyl-D-erythritol in the cytosol. 2-C-methyl-D-erythritol 4-phosphate cytidylyltransferase (EC 2.7.7.60), no gene assigned.
- ATP + 4-(cytidine 5'-diphospho)-2-C-methyl-D-erythritol → ADP + H+ + 2-phospho-4-(cytidine 5'-diphospho)-2-C-methyl-D-erythritol in the cytosol. 4-(cytidine 5'-diphospho)-2-C-methyl-D-erythritol kinase (EC 2.7.1.148), no gene assigned.
- 2-phospho-4-(cytidine 5'-diphospho)-2-C-methyl-D-erythritol → CMP + 2-C-methyl-D-erythritol 2,4-cyclodiphosphate in the cytosol. 2-C-methyl-D-erythritol 2,4-cyclodiphosphate synthase (EC 4.6.1.12), no gene assigned.
- ATP + L-Glutamate + tRNA (Glu) → Diphosphate + AMP + L-Glutamyl-tRNA(Glu) in the cytosol. Glutamyl-tRNA synthetase (EC 6.1.1, 6.1.1.17, 6.1.1.24), no gene assigned.
- H+ + NADPH + L-Glutamyl-tRNA(Glu) → NADP+ + L-Glutamate 1-semialdehyde + tRNA (Glu) in the cytosol. glutamyl-tRNA reductase (EC 1.2.1.70), no gene assigned.
- ATP + L-Glutamate + L-Cysteine → ADP + H+ + Phosphate + gamma-L-Glutamyl-L-cysteine in the cytosol. gamma-glutamylcysteine synthetase (EC 6.3.2.2), no gene assigned.
- ATP + Glycine + gamma-L-Glutamyl-L-cysteine → ADP + H+ + Phosphate + Reduced glutathione in the cytosol. glutathione synthetase (EC 6.3.2.3), no gene assigned.
- ATP + L-Glutamate + Dihydropteroate → ADP + H+ + Phosphate + 7,8-Dihydrofolate in the cytosol. dihydrofolate synthase (EC 6.3.2.12, 6.3.2.17), no gene assigned.
- H+ + NADPH + 7,8-Dihydrofolate ⇌ NADP+ + 5,6,7,8-Tetrahydrofolate in the cytosol. dihydrofolate reductase (EC 1.5.1.3), no gene assigned.
- H+ + L-Aspartate → CO2 + beta-Alanine in the cytosol. aspartate 1-decarboxylase (EC 4.1.1.11, 4.1.1.15), no gene assigned.
- ATP + beta-Alanine + (R)-Pantoate → H+ + Diphosphate + AMP + (R)-Pantothenate in the cytosol. pantothenate synthase (EC 6.3.2.1), no gene assigned.
- ATP + (R)-Pantothenate → ADP + H+ + D-4'-Phosphopantothenate in the cytosol. pantothenate kinase (EC 2.7.1.33), no gene assigned.
- ATP + Dephospho-CoA → ADP + H+ + CoA in the cytosol. dephospho-CoA kinase (EC 2.7.1.24), no gene assigned.
- chorismate ⇌ Isochorismate in the cytosol. isochorismate synthase (EC 5.4.4.2), no gene assigned.
- Isochorismate + Succinate semialdehyde-thiamin diphosphate anion → Pyruvate + Thiamine diphosphate + 2-Succinyl-6-hydroxy-2,4-cyclohexadiene-1-carboxylate in the cytosol. 2-succinyl-6-hydroxy-2,4-cyclohexadiene 1-carboxylate synthase, no gene assigned.
- 2-Succinyl-6-hydroxy-2,4-cyclohexadiene-1-carboxylate → H2O + o-Succinylbenzoate in the cytosol. O-succinylbenzoate-CoA synthase (EC 4.2.1.113), no gene assigned.
- ATP + CoA + o-Succinylbenzoate → Diphosphate + AMP + O-Succinylbenzoyl-CoA in the cytosol. o-succinylbenzoate-CoA ligase (EC 6.2.1.26), no gene assigned.
- O-Succinylbenzoyl-CoA → CoA + 1,4-Dihydroxy-2-naphthoate in the cytosol. naphthoate synthase (EC 4.1.3.36), no gene assigned.
- H+ + 2-Oxoglutarate + Thiamine diphosphate → CO2 + Succinate semialdehyde-thiamin diphosphate anion in the cytosol. 2-oxoglutarate decarboxylase (EC 4.1.1.71), no gene assigned.
- ATP + H+ + NMN → NAD+ + Diphosphate in the cytosol. nicotinamide-nucleotide adenylyltransferase (EC 2.7.7.1, 2.7.7.18), no gene assigned.
- S-Adenosyl-L-methionine + Dethiobiotin + Sulfur → H+ + Biotin + 5'-Deoxyadenosine + L-Methionine in the cytosol. Biotin synthase (EC 2.8.1.6), no gene assigned.
- Isopentenyl diphosphate ⇌ Dimethylallyl diphosphate in the cytosol. isopentenyl-diphosphate D-isomerase (EC 5.3.3.2), no gene assigned.
- Dimethylallyl diphosphate + Isopentenyl diphosphate → Diphosphate + Geranyl diphosphate in the cytosol. dimethylallyltranstransferase (EC 2.5.1.1), no gene assigned.
- Isopentenyl diphosphate + Geranyl diphosphate → Diphosphate + Farnesyl diphosphate in the cytosol. geranyltranstransferase (EC 2.5.1.10), no gene assigned.
- H2O + Protoheme + Farnesyl diphosphate → Diphosphate + Heme O in the cytosol. Heme O synthase (EC 2.5.1.-), no gene assigned.
- H2O + Heme O → 4 H+ + Heme A in the cytosol. Heme A synthase (EC 1.3), no gene assigned.
- H+ + Adenosyl cobinamide phosphate + GTP → Adenosine-GDP-cobinamide + Diphosphate in the cytosol. Adenosyl cobinamide phosphate guanyltransferase (EC 2.7.7.62), no gene assigned.
- Adenosine-GDP-cobinamide + N1-(alpha-D-ribosyl)-5,6-dimethylbenzimidazole → H+ + Adenosylcobalamin + GMP in the cytosol. Adenosylcobalamin 5'-phosphate synthase (EC 2.7.8.26), no gene assigned.
- NAD+ + H2O → H+ + ADPribose + Nicotinamide in the cytosol. NAD nucleosidase (EC 3.2.2.5, 3.2.2.6, 3.5.1.-), no gene assigned.
- O2 + L-Aspartate → H+ + Hydrogen peroxide + Iminoaspartate in the cytosol. L-aspartate oxidase (EC 1.4.3.16), no gene assigned.
- Iminoaspartate + Dihydroxyacetone phosphate → 2 H2O + Phosphate + Quinolinate in the cytosol. quinolinate synthase (EC 2.5.1.72), no gene assigned.
- 2 H+ + 5-Phospho-alpha-D-ribose 1-diphosphate + Quinolinate → CO2 + Diphosphate + Nicotinate D-ribonucleotide in the cytosol. nicotinate-nucleotide diphosphorylase (carboxylating) (EC 2.4.2.19), no gene assigned.
- H+ + NADPH + 5-Amino-6-(5'-phosphoribosylamino)uracil → NADP+ + 5-Amino-6-(5'-phosphoribitylamino)uracil in the cytosol. 5-amino-6-(5-phosphoribosylamino)uracil reductase (EC 1.1.1.193), no gene assigned.
- H2O + 5-Amino-6-(5'-phosphoribitylamino)uracil → Phosphate + 4-(1-D-Ribitylamino)-5-aminouracil in the cytosol. pyrimidine phosphatase (EC 3.1.3.-, 3.1.3.104), no gene assigned.
- 3,4-dihydroxy-2-butanone 4-phosphate + 4-(1-D-Ribitylamino)-5-aminouracil → 2 H2O + Phosphate + 6,7-Dimethyl-8-(1-D-ribityl)lumazine in the cytosol. riboflavin synthase (EC 2.5.1.78, 2.5.1.9), no gene assigned.
- 2 6,7-Dimethyl-8-(1-D-ribityl)lumazine → Riboflavin + 4-(1-D-Ribitylamino)-5-aminouracil in the cytosol. riboflavin synthase(b) (EC 2.5.1.9), no gene assigned.
- ATP + Riboflavin → ADP + H+ + FMN in the cytosol. riboflavin kinase (EC 2.7.1.26), no gene assigned.
- ATP + H+ + FMN → Diphosphate + FAD in the cytosol. FMN adenylyltransferase (EC 2.7.7.2), no gene assigned.
- D-Ribulose 5-phosphate → H+ + 3,4-dihydroxy-2-butanone 4-phosphate + Formate in the cytosol. 3,4-Dihydroxy-2-butanone-4-phosphate synthase (EC 4.1.99.12), no gene assigned.
- H+ + N-((R)-4-Phosphopantothenoyl)-L-cysteine → CO2 + Pantetheine 4'-phosphate in the cytosol. phosphopantothenoylcysteine decarboxylase (EC 4.1.1.36), no gene assigned.
- H2O + 3-Methyl-2-oxobutanoate + 5,10-Methylenetetrahydrofolate → 5,6,7,8-Tetrahydrofolate + 2-Dehydropantoate in the cytosol. 3-methyl-2-oxobutanoate hydroxymethyltransferase (EC 2.1.2.11), no gene assigned.
- H+ + NADPH + 2-Dehydropantoate → NADP+ + (R)-Pantoate in the cytosol. 2-dehydropantoate 2-reductase (EC 1.1.1.169), no gene assigned.
- 2 5-Amino-4-oxopentanoate → H+ + 2 H2O + Porphobilinogen in the cytosol. porphobilinogen synthase (EC 4.2.1.24), no gene assigned.
- H2O + 4 Porphobilinogen → 4 Ammonium + Hydroxymethylbilane in the cytosol. hydroxymethylbilane synthase (EC 2.5.1.61, 4.3.1.8), no gene assigned.
- Hydroxymethylbilane → H2O + Uroporphyrinogen III in the cytosol. uroporphyrinogen-III synthase (EC 4.2.1.75), no gene assigned.
- 2 S-Adenosyl-L-methionine + Uroporphyrinogen III → H+ + 2 S-Adenosyl-L-homocysteine + dihydrosirohydrochlorin in the cytosol. uroporphyrinogen methyltransferase (EC 2.1.1.107), no gene assigned.
- 4 H+ + Uroporphyrinogen III → 4 CO2 + Coproporphyrinogen III in the cytosol. uroporphyrinogen decarboxylase (uroporphyrinogen III) (EC 4.1.1.37), no gene assigned.
- 2 H+ + O2 + Coproporphyrinogen III → 2 CO2 + 2 H2O + Protoporphyrinogen IX in the cytosol. coproporphyrinogen oxidase (O2 required) (EC 1.3.3.3), no gene assigned.
- 1.5 O2 + Protoporphyrinogen IX → 3 H2O + Protoporphyrin in the cytosol. protoporphyrinogen oxidase (aerobic) (EC 1.3.3.4), no gene assigned.
- Fe2+ + Protoporphyrin → 2 H+ + Protoheme in the cytosol. Ferrochelatase (EC 4.99.1.1), no gene assigned.
- 2 S-Adenosyl-L-methionine + Coproporphyrinogen III → 2 CO2 + 2 5'-Deoxyadenosine + 2 L-Methionine + Protoporphyrinogen IX in the cytosol. Oxygen Independent coproporphyrinogen-III oxidase (EC 1.3.98.3, 1.3.99.22), no gene assigned.
- O2 + H2O + Pyridoxamine 5'-phosphate → Ammonium + Hydrogen peroxide + Pyridoxal 5'-phosphate in the cytosol. pyridoxamine 5'-phosphate oxidase (EC 1.4.3.5), no gene assigned.
- H+ + 3-Octaprenyl-4-hydroxybenzoate → CO2 + 2-Octaprenylphenol in the cytosol. Octaprenyl-hydroxybenzoate decarboxylase (EC 4.1.1.98), no gene assigned.
- ATP + NAD+ → ADP + H+ + NADP+ in the cytosol. NAD kinase (EC 2.7.1.23), no gene assigned.
- 4 ATP + 4 H2O + Adenosyl cobyrinate diamide + 4 L-Glutamine → 4 ADP + 4 H+ + 4 Phosphate + 4 L-Glutamate + Adenosyl cobyrinate hexaamide, Adenosylcobyric acid in the cytosol. adenosylcobyric acid synthase (glutamine-hydrolysing) (EC 6.3.5.10), no gene assigned.
- H2O + GTP → H+ + Formate + 2-Amino-4-hydroxy-6-(erythro-1,2,3-trihydroxypropyl)dihydropteridine triphosphate in the cytosol. GTP cyclohydrolase I (EC 3.5.4.16), no gene assigned.
- H2O + 2-Amino-4-hydroxy-6-(erythro-1,2,3-trihydroxypropyl)dihydropteridine triphosphate → H+ + Diphosphate + Dihydroneopterin monophosphate in the cytosol. Dihydroneopterin triphosphate pyrophosphatase (EC 3.6.1.67), no gene assigned.
- H2O + Dihydroneopterin monophosphate → Phosphate + Dihydroneopterin in the cytosol. Dihydroneopterin monophosphate dephosphorylase (EC 3.6.1, 3.6.1.-), no gene assigned.

Subsystem: Cofactor and Prosthetic Group Biosynthesis